One subsystem of 1262848.0 (lanl/friendlyNets), a genome-scale metabolic model of Clostridium sp. CAG:964: 16 reactions and 7 genes.
The model file names no subsystems; reactions are grouped by the subsystem or pathway that their identifiers have in BiGG, VMH, KEGG or MetaCyc, so a group may be only a fragment of its pathway.

- Cob(I)yrinate diamide + ATP + H+ → Triphosphate + Adenosyl cobyrinate diamide in the cytosol. ATP:cob(I)yrinic acid-a,c-diamide Cobeta-adenosyltransferase (EC 2.5.1.17), encoded by CDC80460.1.
- 2 5-Aminolevulinate → 2 H2O + H+ + Porphobilinogen in the cytosol. 5-aminolevulinate hydro-lyase (adding 5-aminolevulinate and cyclizing; porphobilinogen-forming) (EC 4.2.1.24), encoded by CDC80363.1.
- 4 Porphobilinogen + H2O → Hydroxymethylbilane + 4 NH3 in the cytosol. porphobilinogen:(4-[2-carboxyethyl]-3-[carboxymethyl]pyrrol-2-yl)methyltransferase (hydrolysing) (EC 2.5.1.61, 4.3.1.8), encoded by CDC80369.1.
- Hydroxymethylbilane ⇌ UroporphyrinogenIII + H2O in the cytosol. Hydroxymethylbilane hydro-lyase(cyclizing) (EC 4.2.1.75), encoded by CDC80366.1.
- 5-Aminolevulinate ⇌ L-Glutamate1-semialdehyde in the cytosol. (S)-4-Amino-5-oxopentanoate 4,5-aminomutase (EC 5.4.3.8), encoded by CDC80360.1.
- NADPH + H+ + L-Glutamyl-tRNA-Glu ⇌ NADP + L-Glutamate1-semialdehyde + tRNA-Glu in the cytosol. L-glutamate-semialdehyde: NADP+ oxidoreductase(L-glutamyl-tRNA(Glu)-forming) (EC 1.2.1.70), encoded by CDC80374.1.
- tRNA-Glu + ATP + L-Glutamate → L-Glutamyl-tRNA-Glu + PPi + AMP + H+ in the cytosol. L-Glutamate:tRNA(Glu) ligase (AMP-forming) (EC 6.1.1.17, 6.1.1.24), encoded by CDC78977.1 or CDC78977.1.
- Cobinamide + ATP + H+ → Adenosyl cobinamide + Triphosphate in the cytosol. ATP:cobinamide Cobeta-adenosyltransferase (EC 2.5.1.17), encoded by CDC80460.1.
- ATP + Adenosyl cobinamide → Adenosyl cobinamide phosphate + ADP + H+ in the cytosol. Adenosyl cobinamide kinase (EC 2.7.1.156), no gene assigned.
- GTP + Adenosyl cobinamide phosphate → Adenosylcobinamide-GDP + PPi + H+ in the cytosol. Adenosyl cobinamide phosphate guanyltransferase (EC 2.7.7.62), no gene assigned.
- alpha-Ribazole + Adenosylcobinamide-GDP → H+ + GMP + Calomide in the cytosol. Adenosylcobalamin 5'-phosphate synthase (EC 2.7.8.26), no gene assigned.
- Cbl + ATP → Calomide + Triphosphate in the cytosol. ATP:cob(I)alamin Co-beta-adenosyltransferase (EC 2.5.1.17), encoded by CDC80460.1.
- NAD + Precorrin 2 → Sirohydrochlorin + NADH + 2 H+ in the cytosol. S-Adenosyl-L-methionine:uroporphyrin-III C-methyltransferase (EC 1.3.1.76), no gene assigned.
- Sirohydrochlorin + Fe2+ → 2 H+ + Siroheme in the cytosol. S-Adenosyl-L-methionine:uroporphyrin-III C-methyltransferase (EC 4.99.1.4), no gene assigned.
- Nicotinate ribonucleotide + Dimethylbenzimidazole → H+ + Niacin + alpha-Ribazole 5'-phosphate in the cytosol. Nicotinate-nucleotide:dimethylbenzimidazole phospho-D-ribosyltransferase (EC 2.4.2.21), no gene assigned.
- alpha-Ribazole 5'-phosphate + H2O → alpha-Ribazole + Phosphate in the cytosol. alpha-ribazole 5-phosphate phosphatase (EC 3.1.3.73), no gene assigned.

Genes: CDC80369.1, CDC80366.1, CDC80460.1, CDC78977.1, CDC80363.1, CDC80360.1, CDC80374.1

Subsystem: Porphyrin and chlorophyll metabolism